Organism: Fusobacterium nucleatum subsp. vincentii 3_1_27
Category: Metabolite Pathway / Metabolic
Propagated by homology from SMP0000833

## Summary
Asparagine is an amino acid used in protein synthesis, specifically the biosynthesis of glycoproteins. In E.coli, L-asparagine can be synthesized from L-aspartic acid by either utilizing asparagine synthetase B with L-glutamine or ammonia. Both reactions are driven by ATP however the reaction with ammonia utilizes both asparagine synthetase B and aspartate-ammonia ligase.

Pathway: Asparagine Biosynthesis (SMP0394495)